Pyrimidine catabolism in an organism or community that the file does not name
Subsystem of Bacteroides_carvme_gapfilled_arul (Aruldoss-Immanuel/Community_model), a genome-scale metabolic model of an organism or community that the file does not name. It holds 4 reactions and 1 gene.
The model file names no subsystems; reactions are grouped by the subsystem or pathway that their identifiers have in BiGG, VMH, KEGG or MetaCyc, so a group may be only a fragment of its pathway.

1. Dihydropyrimidinase (5,6-dihydrouracil) (DHPM1), EC 3.5.2.2
   5,6-dihydrouracil + H2O -> N-Carbamoyl-beta-alanine + H+  (cytosol)
   Rhea 16121, 16122; KEGG R02269; MetaNetX MNXR97432

2. Dihydropyrimidinase (dihydrothymine) (DHPM2), EC 3.5.2.2
   5,6-Dihydrothymine + H2O -> 3-Ureidoisobutyrate + H+  (cytosol)
   Rhea 37335, 37336; MetaNetX MNXR97433

3. Beta-ureidopropionase (D-3-amino-isobutanoate forming) (BUP2)
   3-Ureidoisobutyrate + H2O + 2 H+ -> D-3-Amino-isobutanoate + CO2 + Ammonium  (cytosol)
   Genes: QMW87833_1
   MetaNetX MNXR96346

4. Dihydrothymin dehydrogenase (NADP) (DURAD2), EC 1.3.1.2
   5,6-Dihydrothymine + NADP+ <-> H+ + NADPH + Thymine  (cytosol)
   MetaNetX MNXR97815